YH_bin_32_pep (JianfengLiu1/Biohydrogen_GEMs_iMeta): Histidine metabolism
Organism: an organism or community that the file does not name
9 reactions and 9 genes.
The model file names no subsystems; reactions are grouped by the subsystem or pathway that their identifiers have in BiGG, VMH, KEGG or MetaCyc, so a group may be only a fragment of its pathway.

- D-erythro-1-(Imidazol-4-yl)glycerol 3-phosphate → H2O + 3-(Imidazol-4-yl)-2-oxopropyl phosphate in the cytosol. Imidazoleglycerol-phosphate dehydratase (EC 4.2.1.19), encoded by YH_bin_32_GM000469. Rhea 11040, 11041; KEGG R03457; MetaNetX MNXR100813.
- L-Glutamate + 3-(Imidazol-4-yl)-2-oxopropyl phosphate → 2-Oxoglutarate + L-Histidinol phosphate in the cytosol. Histidinol-phosphate transaminase (EC 2.6.1.9), encoded by YH_bin_32_GM001251. Rhea 23744, 23745; KEGG R03243; MetaNetX MNXR95852.
- H2O + L-Histidinol phosphate → L-Histidinol + Phosphate in the cytosol. Histidinol-phosphatase (EC 3.1.3.15), encoded by YH_bin_32_GM000688. Rhea 14465, 14466; KEGG R03013; MetaNetX MNXR100642.
- H2O + L-Histidinol + 2 NAD+ → 3 H+ + L-Histidine + 2 NADH in the cytosol. Histidinol dehydrogenase (EC 1.1.1.23), encoded by YH_bin_32_GM000470. Rhea 20641, 20642; KEGG R01158; MetaNetX MNXR100587.
- ATP + Alpha-D-Ribose 5-phosphate ⇌ AMP + H+ + 5-Phospho-alpha-D-ribose 1-diphosphate in the cytosol. Phosphoribosylpyrophosphate synthetase (EC 2.7.6.1), encoded by YH_bin_32_GM000119 or YH_bin_32_GM001474. MetaNetX MNXR103215.
- ATP + 5-Phospho-alpha-D-ribose 1-diphosphate → Diphosphate + 1-(5-Phosphoribosyl)-ATP in the cytosol. ATP phosphoribosyltransferase (EC 2.4.2.17), encoded by YH_bin_32_GM000471. Rhea 18473, 18474; KEGG R01071; MetaNetX MNXR96132.
- H2O + 1-(5-Phosphoribosyl)-ATP → H+ + Diphosphate + 1-(5-Phosphoribosyl)-AMP in the cytosol. Phosphoribosyl-ATP pyrophosphatase (EC 3.6.1.31), encoded by YH_bin_32_GM000152. Rhea 22828, 22829; KEGG R04035; MetaNetX MNXR103155.
- H2O + 1-(5-Phosphoribosyl)-AMP → 1-(5-Phosphoribosyl)-5-[(5-phosphoribosylamino)methylideneamino]imidazole-4-carboxamide in the cytosol. Phosphoribosyl-AMP cyclohydrolase (EC 3.5.4.19), encoded by YH_bin_32_GM000152. Rhea 20049, 20050; KEGG R04037; MetaNetX MNXR103154.
- 1-(5-Phosphoribosyl)-5-[(5-phosphoribosylamino)methylideneamino]imidazole-4-carboxamide ⇌ 5-[(5-phospho-1-deoxyribulos-1-ylamino)methylideneamino]-1-(5-phosphoribosyl)imidazole-4-carboxamide in the cytosol. 1-(5-phosphoribosyl)-5-[(5-phosphoribosylamino)methylideneamino)imidazole-4-carboxamide isomerase (EC 5.3.1.16), encoded by YH_bin_32_GM000468. Rhea 15469, 15470; KEGG R04640; MetaNetX MNXR103169.

Genes: YH_bin_32_GM000471, YH_bin_32_GM000470, YH_bin_32_GM000688, YH_bin_32_GM001251, YH_bin_32_GM000469, YH_bin_32_GM000152, YH_bin_32_GM000468, YH_bin_32_GM000119, YH_bin_32_GM001474